UDP-N-acetylmuramoyl-pentapeptide biosynthesis I (meso-diaminopimelate containing) in an organism or community that the file does not name
Subsystem of SRR22360839_bin.3 (ParkinsonLab/Chicken_microbiome), a genome-scale metabolic model of an organism or community that the file does not name. It holds 4 reactions and 3 genes.

reaction | equation | compartment | EC | gene rule | PMID
glutamate racemase | L-Glutamate <=> D-Glutamate | cytosol | 5.1.1.3 | k141_31101_867_136 | -
D-AlanineD-Alanine ligase (ADP-forming) | ATP + 2 D-Alanine => Phosphate + H+ + ADP + Ala-Ala | cytosol | 6.3.2.4 | k141_31101_1816_881 | -
UDP-N-acetylmuramoyl-L-alanyl-D-glutamyl-L-lysine:alanyl-D-alanine ligase (ADP-forming) | ATP + Ala-Ala + UDP-N-acetylmuramoyl-L-alanyl-D-glutamyl-L-lysine => Phosphate + H+ + ADP + UDP-N-acetylmuramoyl-L-alanyl-D-glutamyl-L-lysyl-D-alanyl-D-alanine | cytosol | 6.3.2.10 | k141_40558_2148_787 | -
UDP-N-acetylmuramoyl-L-alanyl-D-glutamyl-meso-2,6-diaminoheptanedioate:D-alanyl-D-alanine ligase(ADP-forming) | ATP + Ala-Ala + UDP-N-acetylmuramoyl-L-alanyl-D-gamma-glutamyl-meso-2-6-diaminopimelate => Phosphate + H+ + ADP + UDP-N-acetylmuramoyl-L-alanyl-D-glutamyl-6-carboxy-L-lysyl-D-alanyl- D-alanine | cytosol | 6.3.2.10 | k141_40558_2148_787 | -